AGORA2 Salmonella enterica subsp enterica serovar Kentucky str CDC 191: Fluorobenzoate degradation
Organism: Salmonella enterica subsp enterica serovar Kentucky str CDC 191
3 reactions and 1 gene.

- 3-Fluorocyclohexadiene-cis,cis-1,2-diol-1-carboxylate + NAD+ → 3-Fluorocatechol + CO2 + NADH in the cytosol. 3-fluorocyclohexadiene-cis,cis-1,2-diol-1-carboxylate:NAD+oxidoreductase (decarboxylating), encoded by WP_000145518.1.
- 4-Fluorocyclohexadiene-cis,cis-1,2-diol-1-carboxylate + NAD+ ⇌ 4-Fluorocatechol + CO2 + NADH in the cytosol. 4-fluorocyclohexadiene-cis,cis-1,2-diol-1-carboxylate:NAD+oxidoreductase (decarboxylating), encoded by WP_000145518.1.
- 5-Fluorocyclohexadiene-cis,cis-1,2-diol-1-carboxylate + NAD+ ⇌ 4-Fluorocatechol + CO2 + NADH in the cytosol. 5-Fluorocyclohexadiene-cis,cis-1,2-diol-1-carboxylate:NAD+oxidoreductase (decarboxylating), encoded by WP_000145518.1.